One subsystem of Generic genome-scale metabolic model of Homo sapiens (QuantitativeBiology/ai-hackathon-humangem), a genome-scale metabolic model of Homo sapiens: 48 reactions and 10 genes.

- 12,15,18,21-tetracosatetraenoyl-CoA + 11 CoA + 7 FAD + 11 H2O + 11 NAD+ -> 12 acetyl-CoA + 7 FADH2 + 11 H+ + 11 NADH in the peroxisome. 12,15,18,21-tetracosatetraenoyl-CoA oxidation, no gene assigned.
- (9Z,12Z,15Z,18Z,21Z)-tetracosapentaenoyl-CoA + 11 CoA + 6 FAD + 11 H2O + 11 NAD+ -> 12 acetyl-CoA + 6 FADH2 + 11 H+ + 11 NADH in the peroxisome. (9Z,12Z,15Z,18Z,21Z)-tetracosapentaenoyl-CoA oxidation, no gene assigned.
- (9Z,12Z,15Z,18Z)-tetracosatetraenoyl-CoA + 11 CoA + 11 FAD + 11 H2O + 11 NAD+ -> 12 acetyl-CoA + 11 FADH2 + 3 H+ + 11 NADH in the peroxisome. (9Z,12Z,15Z,18Z)-tetracosatetraenoyl-CoA oxidation, no gene assigned.
- FAD + hexacosanoyl-CoA -> (2E)-hexacosenoyl-CoA + FADH2 in the peroxisome. acyl-CoA oxidase (hexacosanoyl-CoA) (EC 1.3.3.6), encoded by ACOX3 or ACOX1. PMID 7876265, 17458872.
- (2E)-hexacosenoyl-CoA + H2O -> 3-hydroxyhexacosanoyl-CoA in the peroxisome. enoyl-CoA hydratase ((2E)-hexacosenoyl-CoA) (EC 4.2.1.17), encoded by HADHA and EHHADH and ECI1. PMID 16385454, 8902629, 9089413.
- 3-hydroxyhexacosanoyl-CoA + NAD+ -> 3-oxohexacosanoyl-CoA + H+ + NADH in the peroxisome. 3-hydroxyacyl-CoA dehydrogenase (3-hydroxyhexacosanoyl-CoA) (EC 1.1.1.35, 1.1.1.211), encoded by ACAA1 and EHHADH and HSD17B4. PMID 16385454, 8902629, 9089413.
- 3-oxohexacosanoyl-CoA + CoA -> acetyl-CoA + tetracosanoyl-CoA in the peroxisome. acetyl-CoA C-acyltransferase (3-oxohexacosanoyl-CoA) (EC 2.3.1.16), encoded by ACAA1 and MYO5B. PMID 1679347.
- FAD + tetracosanoyl-CoA -> (2E)-tetracosenoyl-CoA + FADH2 in the peroxisome. acyl-CoA oxidase (tetracosanoyl-CoA) (EC 1.3.3.6), encoded by ACOX3 or ACOX1.
- (2E)-tetracosenoyl-CoA + H2O -> 3-hydroxytetracosanoyl-CoA in the peroxisome. enoyl-CoA hydratase ((2E)-tetracosenoyl-CoA) (EC 4.2.1.17), encoded by HADHA and EHHADH and ECI1 and ECI2.
- 3-hydroxytetracosanoyl-CoA + NAD+ -> 3-oxotetracosanoyl-CoA + H+ + NADH in the peroxisome. 3-hydroxyacyl-CoA dehydrogenase (3-hydroxytetracosanoyl-CoA) (EC 1.1.1.35, 1.1.1.211), encoded by ACAA1 and EHHADH and HSD17B4.
- 3-oxotetracosanoyl-CoA + CoA -> acetyl-CoA + docosanoyl-CoA in the peroxisome. acetyl-CoA C-acyltransferase (3-oxotetracosanoyl-CoA) (EC 2.3.1.16), encoded by ACAA1 and MYO5B.
- docosanoyl-CoA + FAD -> (2E)-docosenoyl-CoA + FADH2 in the peroxisome. acyl-CoA oxidase (docosanoyl-CoA) (EC 1.3.3.6), encoded by ACOX3 or ACOX1.
- (2E)-docosenoyl-CoA + H2O -> 3-hydroxydocosanoyl-CoA in the peroxisome. enoyl-CoA hydratase ((2E)-docosenoyl-CoA) (EC 4.2.1.17), encoded by EHHADH or HSD17B4.
- 3-hydroxydocosanoyl-CoA + NAD+ -> 3-oxodocosanoyl-CoA + H+ + NADH in the peroxisome. 3-hydroxyacyl-CoA dehydrogenase (3-hydroxydocosanoyl-CoA) (EC 1.1.1.35, 1.1.1.211), encoded by ACAA1 and EHHADH and HSD17B4.
- 3-oxodocosanoyl-CoA + CoA -> acetyl-CoA + eicosanoyl-CoA in the peroxisome. acetyl-CoA C-acyltransferase (3-oxodocosanoyl-CoA) (EC 2.3.1.16), encoded by ACAA1 and MYO5B.
- eicosanoyl-CoA + FAD -> (2E)-eicosenoyl-CoA + FADH2 in the peroxisome. acyl-CoA oxidase (eicosanoyl-CoA) (EC 1.3.3.6), encoded by ACOX3 or ACOX1.
- (2E)-eicosenoyl-CoA + H2O -> 3-hydroxyeicosanoyl-CoA in the peroxisome. enoyl-CoA hydratase ((2E)-eicosenoyl-CoA) (EC 4.2.1.17), encoded by HADHA and EHHADH and ECI1 and ECI2.
- 3-hydroxyeicosanoyl-CoA + NAD+ -> 3-oxoeicosanoyl-CoA + H+ + NADH in the peroxisome. 3-hydroxyacyl-CoA dehydrogenase (3-hydroxyeicosanoyl-CoA) (EC 1.1.1.35, 1.1.1.211), encoded by ACAA1 and EHHADH and HSD17B4.
- 3-oxoeicosanoyl-CoA + CoA -> acetyl-CoA + stearoyl-CoA in the peroxisome. acetyl-CoA C-acyltransferase (3-oxoeicosanoyl-CoA) (EC 2.3.1.16), encoded by ACAA1 and MYO5B.
- FAD + stearoyl-CoA -> (2E)-octadecenoyl-CoA + FADH2 in the peroxisome. acyl-CoA oxidase (stearoyl-CoA) (EC 1.3.3.6), encoded by ACOX3 or ACOX1.
- (2E)-octadecenoyl-CoA + H2O -> 3-hydroxyoctadecanoyl-CoA in the peroxisome. enoyl-CoA hydratase ((2E)-octadecenoyl-CoA) (EC 4.2.1.17), encoded by HADHA and EHHADH and ECI1 and ECI2.
- 3-hydroxyoctadecanoyl-CoA + NAD+ -> 3-oxooctadecanoyl-CoA + H+ + NADH in the peroxisome. 3-hydroxyacyl-CoA dehydrogenase (3-hydroxyoctadecanoyl-CoA) (EC 1.1.1.35, 1.1.1.211), encoded by ACAA1 and EHHADH and HSD17B4.
- 3-oxooctadecanoyl-CoA + CoA -> acetyl-CoA + palmitoyl-CoA in the peroxisome. acetyl-CoA C-acyltransferase (3-oxooctadecanoyl-CoA) (EC 2.3.1.16), encoded by ACAA1 and MYO5B.
- FAD + palmitoyl-CoA -> (2E)-hexadecenoyl-CoA + FADH2 in the peroxisome. acyl-CoA oxidase (palmitoyl-CoA) (EC 1.3.3.6), encoded by ACOX3 or ACOX1. PMID 17603022, 6240978, 7876265.
- (2E)-hexadecenoyl-CoA + H2O -> (S)-3-hydroxyhexadecanoyl-CoA in the peroxisome. (S)-3-Hydroxyhexadecanoyl-CoA hydro-lyase (EC 4.2.1.17), encoded by HADHA and EHHADH and ECI1 and ECI2. PMID 8012501, 8188243.
- (S)-3-hydroxyhexadecanoyl-CoA + NAD+ -> 3-oxopalmitoyl-CoA + H+ + NADH in the peroxisome. (S)-3-Hydroxyhexadecanoyl-CoA:NAD+ oxidoreductase (EC 1.1.1.35, 1.1.1.211), encoded by ACAA1 and EHHADH and HSD17B4. PMID 10231530, 10329704, 1550553, 1651711, 7150615, 8188243, 8687463, 9553139.
- 3-oxopalmitoyl-CoA + CoA -> acetyl-CoA + myristoyl-CoA in the peroxisome. myristoyl-CoA:acetylCoA C-myristoyltransferase (EC 2.3.1.16), encoded by ACAA1 and MYO5B. PMID 10706581, 1121274, 1679347, 3194209, 6378901, 8241273.
- FAD + myristoyl-CoA -> (2E)-tetradecenoyl-CoA + FADH2 in the peroxisome. acyl-CoA oxidase (myristoyl-CoA) (EC 1.3.3.6), encoded by ACOX3 or ACOX1. PMID 17603022, 6240978, 7876265.
- (2E)-tetradecenoyl-CoA + H2O -> (S)-3-hydroxytetradecanoyl-CoA in the peroxisome. (S)-3-Hydroxytetradecanoyl-CoA hydro-lyase (EC 4.2.1.17), encoded by HADHA and EHHADH and ECI1 and ECI2. PMID 8012501, 8188243.
- (S)-3-hydroxytetradecanoyl-CoA + NAD+ -> 3-oxotetradecanoyl-CoA + H+ + NADH in the peroxisome. (S)-3-Hydroxytetradecanoyl-CoA:NAD+ oxidoreductase (EC 1.1.1.35, 1.1.1.211), encoded by ACAA1 and EHHADH and HSD17B4. PMID 10231530, 10329704, 1550553, 1651711, 7150615, 8188243, 8687463, 9553139.
- 3-oxotetradecanoyl-CoA + CoA -> acetyl-CoA + lauroyl-CoA in the peroxisome. Lauroyl-CoA:acetyl-CoA C-acyltransferase (EC 2.3.1.16), encoded by ACAA1 and MYO5B. PMID 1121274, 1679347, 3194209, 6378901, 8241273.
- FAD + lauroyl-CoA -> (2E)-dodecenoyl-CoA + FADH2 in the peroxisome. acyl-CoA oxidase (lauroyl-CoA) (EC 1.3.3.6), encoded by ACOX3 or ACOX1. PMID 17603022, 6240978, 7876265.
- (2E)-dodecenoyl-CoA + H2O -> (S)-3-hydroxydodecanoyl-CoA in the peroxisome. (S)-3-Hydroxydodecanoyl-CoA hydro-lyase (EC 4.2.1.17), encoded by HADHA and EHHADH and ECI1 and ECI2. PMID 8012501, 8188243.
- (S)-3-hydroxydodecanoyl-CoA + NAD+ -> 3-oxododecanoyl-CoA + H+ + NADH in the peroxisome. (S)-3-hydroxydodecanoyl-CoA:NAD+ oxidoreductase (EC 1.1.1.35, 1.1.1.211), encoded by ACAA1 and EHHADH and HSD17B4. PMID 10231530, 10329704, 1550553, 1651711, 7150615, 8188243, 8687463, 9553139.
- 3-oxododecanoyl-CoA + CoA -> acetyl-CoA + decanoyl-CoA in the peroxisome. Decanoyl-CoA:acetyl-CoA C-acyltransferase (EC 2.3.1.16), encoded by ACAA1 and MYO5B. PMID 1121274, 1679347, 3194209, 6378901, 8241273.
- decanoyl-CoA + FAD -> (2E)-decenoyl-CoA + FADH2 in the peroxisome. acyl-CoA oxidase (decanoyl-CoA) (EC 1.3.3.6), encoded by ACOX3 or ACOX1. PMID 17603022, 6240978, 7876265.
- (2E)-decenoyl-CoA + H2O -> (S)-hydroxydecanoyl-CoA in the peroxisome. (S)-Hydroxydecanoyl-CoA hydro-lyase (EC 4.2.1.17), encoded by EHHADH or HSD17B4. PMID 8012501, 8188243.
- (S)-hydroxydecanoyl-CoA + NAD+ -> 3-oxodecanoyl-CoA + H+ + NADH in the peroxisome. (S)-hydroxydecanoyl-CoA:NAD+ oxidoreductase (EC 1.1.1.35, 1.1.1.211), encoded by ACAA1 and EHHADH and HSD17B4. PMID 10231530, 10329704, 1550553, 1651711, 7150615, 8188243, 8687463, 9553139.
- 3-oxodecanoyl-CoA + CoA -> acetyl-CoA + octanoyl-CoA in the peroxisome. Octanoyl-CoA:acetyl-CoA C-acyltransferase (EC 2.3.1.16), encoded by ACAA1 or SCP2. PMID 1121274, 1679347, 3194209, 6378901, 8241273.
- FAD + octanoyl-CoA -> (2E)-octenoyl-CoA + FADH2 in the peroxisome. acyl-CoA oxidase (octanoyl-CoA) (EC 1.3.3.6), encoded by ACOX3 or ACOX1. PMID 13295225, 3597357.
- (2E)-octenoyl-CoA + H2O -> (S)-hydroxyoctanoyl-CoA in the peroxisome. (S)-Hydroxyoctanoyl-CoA hydro-lyase (EC 4.2.1.17), encoded by HADHA and EHHADH and ECI1 and ECI2. PMID 8012501, 8188243, 13295248.
- (S)-hydroxyoctanoyl-CoA + NAD+ -> 3-oxooctanoyl-CoA + H+ + NADH in the peroxisome. (S)-hydroxyoctanoyl-CoA:NAD+ oxidoreductase (EC 1.1.1.35, 1.1.1.211), encoded by ACAA1 and EHHADH and HSD17B4. PMID 10231530, 10329704, 1550553, 1651711, 7150615, 8188243, 8687463, 9553139, 8687463.
- 3-oxooctanoyl-CoA + CoA -> acetyl-CoA + hexanoyl-CoA in the peroxisome. Hexanoyl-CoA:acetyl-CoA C-acyltransferase (EC 2.3.1.16), encoded by ACAA1 and MYO5B. PMID 1121274, 1679347, 3194209, 6378901, 8241273, 1550553.
- FAD + hexanoyl-CoA -> (2E)-hexenoyl-CoA + FADH2 in the peroxisome. acyl-CoA oxidase (hexanoyl-CoA) (EC 1.3.3.6), encoded by ACOX3 or ACOX1. PMID 13295225, 3597357.
- (2E)-hexenoyl-CoA + H2O -> (S)-hydroxyhexanoyl-CoA in the peroxisome. (S)-Hydroxyhexanoyl-CoA hydro-lyase (EC 4.2.1.17), encoded by HADHA and EHHADH and ECI1 and ECI2. PMID 8012501, 8188243, 13295248.
- (S)-hydroxyhexanoyl-CoA + NAD+ -> 3-oxohexanoyl-CoA + H+ + NADH in the peroxisome. (S)-hydroxyhexanoyl-CoA:NAD+ oxidoreductase (EC 1.1.1.35, 1.1.1.211), encoded by ACAA1 and EHHADH and HSD17B4. PMID 10231530, 10329704, 1550553, 1651711, 7150615, 8188243, 8687463, 9553139, 8687463.
- 3-oxohexanoyl-CoA + CoA -> acetyl-CoA + butyryl-CoA in the peroxisome. butanoyl-CoA:acetyl-CoA C-butanoyltransferase (EC 2.3.1.16), encoded by ACAA1 and MYO5B. PMID 10806397, 1121274, 1679347, 1735445, 1979337, 2048733, 3194209, 6378901, 8241273, 1550553.
- (S)-3-hydroxybutyryl-CoA + NAD+ -> acetoacetyl-CoA + H+ + NADH in the peroxisome. (S)-3-Hydroxybutanoyl-CoA:NAD+ oxidoreductase (EC 1.1.1.35, 1.1.1.211), encoded by ACAA1 and EHHADH and HSD17B4. PMID 10231530, 10329704, 1651711, 1735445, 6773478, 7150615, 8188243, 8687463, 9553139, 8687463, 10231530.

Genes: ACOX3, ACOX1, HADHA, EHHADH, ECI1, ACAA1, HSD17B4, MYO5B, ECI2, SCP2

Subsystem: Beta oxidation of even-chain fatty acids (peroxisomal)